# De Novo Triacylglycerol Biosynthesis TG(18:1(11Z)/18:3(6Z,9Z,12Z)/18:3(9Z,12Z,15Z)) (SMP0086204, PW087223)

Organism: Caenorhabditis elegans
Category: Metabolic

## Description
A triglyceride (TG, triacylglycerol, TAG, or triacylglyceride) is an ester derived from glycerol and three fatty acids. Triglycerides are the main constituents of body fat in humans and other animals, as well as vegetable fat (Wikipedia). De novo biosynthesis of triglycerides is also known as the phosphatidic acid pathway. All membrane-localized enzymes are coloured dark green in the image. First, dihydroxyacetone phosphate (or glycerone phosphate) from glycolysis is used by the cytoplasmic enzyme glycerol-3-phosphate dehydrogenase [NAD(+)] to synthesize sn-glycerol 3-phosphate. Second, the mitochondrial outer membrane enzyme glycerol-3-phosphate acyltransferase esterifies an acyl-group to the sn-1 position of sn-glycerol 3-phosphate to form 1-acyl-sn-glycerol 3-phosphate (lysophosphatidic acid or LPA). The next three steps are localized to the endoplasmic reticulum membrane. The enzyme 1-acyl-sn-glycerol-3-phosphate acyltransferase converts LPA into phosphatidic acid (1,2-diacyl-sn-glycerol 3-phosphate) by esterifying an acyl-group to the sn-2 position of the glycerol backbone. Next, phosphatidate phosphatase catalyzes the conversion of phosphatidic acid into diacylglycerol. Last, the enzyme diacylglycerol O-acyltransferase synthesizes triacylglycerol from diacylglycerol and a fatty acyl-CoA.

## Reactions and transport
1. NADH + Dihydroxyacetone phosphate + Hydrogen Ion => NAD + Glycerol 3-phosphate; enzyme: Glycerol-3-phosphate dehydrogenase [NAD(+)], cytoplasmic (gpdh-2)
2. Glycerol 3-phosphate + cis-Vaccenoyl-CoA => Coenzyme A + LPA(18:1(11Z)/0:0); enzyme: Probable glycerol-3-phosphate acyltransferase, mitochondrial (acl-6)
3. Transport: LPA(18:1(11Z)/0:0) [Mitochondrial Outer Membrane] => LPA(18:1(11Z)/0:0) [Endoplasmic Reticulum Membrane]
4. gamma-Linolenoyl-CoA + LPA(18:1(11Z)/0:0) => Coenzyme A + PA(18:1(11Z)/18:3(6Z,9Z,12Z)); enzyme: Putative 1-acyl-sn-glycerol-3-phosphate acyltransferase acl-1 (acl-1)
5. PA(18:1(11Z)/18:3(6Z,9Z,12Z)) + Water => DG(18:1(11Z)/18:3(6Z,9Z,12Z)/0:0) + Phosphate; enzyme: LiPIN (Mammalian lipodystrophy associated) homolog (lpin-1)
6. alpha-Linolenoyl-CoA + DG(18:1(11Z)/18:3(6Z,9Z,12Z)/0:0) => Coenzyme A + TG(18:1(11Z)/18:3(6Z,9Z,12Z)/18:3(9Z,12Z,15Z)); enzyme: O-acyltransferase (mboa-2)

## Linked pathways
Glycolysis via Dihydroxyacetone phosphate

## Proteins
Probable glycerol-3-phosphate dehydrogenase 2 (gpdh-2, P34517); O-acyltransferase (mboa-2, Q9NCE1); LiPIN (Mammalian lipodystrophy associated) homolog (lpin-1, Q9XXT5); Putative 1-acyl-sn-glycerol-3-phosphate acyltransferase acl-1 (acl-1, Q93841); Probable glycerol-3-phosphate acyltransferase, mitochondrial (acl-6, Q22949)

## Metabolites
Coenzyme A; DG(18:1(11Z)/18:3(6Z,9Z,12Z)/0:0); Dihydroxyacetone phosphate; Glycerol 3-phosphate; Hydrogen Ion; LPA(18:1(11Z)/0:0); NAD; NADH; PA(18:1(11Z)/18:3(6Z,9Z,12Z)); Phosphate; TG(18:1(11Z)/18:3(6Z,9Z,12Z)/18:3(9Z,12Z,15Z)); Water; alpha-Linolenoyl-CoA; cis-Vaccenoyl-CoA; gamma-Linolenoyl-CoA